One subsystem of Psychrobacter_sp_S40_bc35_testmultiplegenomes (TheMEMOLab/SalmonMicrobialGenomeAtlas_SMGA), a genome-scale metabolic model of an organism or community that the file does not name: 29 reactions and 30 genes.

1. (R)-2,3-Dihydroxy-3-methylpentanoate:NADP+ oxidoreductase
   (R)-2,3-Dihydroxy-3-methylpentanoate + Nicotinamide adenine dinucleotide phosphate ⇌ (R)-3-Hydroxy-3-methyl-2-oxopentanoate + proton + Nicotinamide adenine dinucleotide phosphate - reduced  (cytosol)
   Genes: Psychrobacter_sp._S40_bc35__testmultiplegenomes.RAST.CDS.1733

2. (S)-2-methylbutanoyl-coa[c]:acceptor 2,3-oxidoreductase
   2-methylbutanoyl-CoA(4-) + Flavin adenine dinucleotide oxidized ⇌ 2-methylcrotonoyl-CoA(4-) + Flavin adenine dinucleotide reduced  (cytosol)
   Genes: Psychrobacter_sp._S40_bc35__testmultiplegenomes.RAST.CDS.2350

3. 3-hydroxyisobutyryl-CoA hydrolase, EC 3.1.2.4
   (S)-3-Hydroxyisobutyryl-CoA + Water → 3-hydroxy-2-methylpropanoate + Coenzyme A + proton  (cytosol)
   Genes: Psychrobacter_sp._S40_bc35__testmultiplegenomes.RAST.CDS.2352

4. 3 hydroxyisobutyrate dehydrogenase
   3-hydroxy-2-methylpropanoate + Nicotinamide adenine dinucleotide → 2-methyl-3-oxopropanoate + proton + Nicotinamide adenine dinucleotide - reduced  (cytosol)
   Genes: (Psychrobacter_sp._S40_bc35__testmultiplegenomes.RAST.CDS.616 or Psychrobacter_sp._S40_bc35__testmultiplegenomes.RAST.CDS.1918 or Psychrobacter_sp._S40_bc35__testmultiplegenomes.RAST.CDS.2280) or Psychrobacter_sp._S40_bc35__testmultiplegenomes.RAST.CDS.2353

5. methylmalonate-semialdehyde dehydrogenase, EC 1.2.1.27
   2-methyl-3-oxopropanoate + Coenzyme A + Nicotinamide adenine dinucleotide → Carbon dioxide + Nicotinamide adenine dinucleotide - reduced + Propanoyl-CoA  (cytosol)
   Genes: Psychrobacter_sp._S40_bc35__testmultiplegenomes.RAST.CDS.2349

6. 3-Methylbutanoyl-CoA:(acceptor) 2,3-oxidoreductase
   Flavin adenine dinucleotide oxidized + Isovaleryl-CoA ⇌ 3-methylbut-2-enoyl-CoA(4-) + Flavin adenine dinucleotide reduced  (cytosol)
   Genes: Psychrobacter_sp._S40_bc35__testmultiplegenomes.RAST.CDS.1471

7. Methylcrotonyl-CoA carboxylase
   3-methylbut-2-enoyl-CoA(4-) + ATP + Bicarbonate ⇌ trans-3-methylglutaconyl-CoA(5-) + ADP + proton + hydrogenphosphate  (cytosol)
   Genes: Psychrobacter_sp._S40_bc35__testmultiplegenomes.RAST.CDS.1469 or Psychrobacter_sp._S40_bc35__testmultiplegenomes.RAST.CDS.1467

8. (S)-3-Hydroxy-3-methylglutaryl-CoA hydro-lyase
   Hydroxymethylglutaryl-CoA ⇌ trans-3-methylglutaconyl-CoA(5-) + Water  (cytosol)
   Genes: Psychrobacter_sp._S40_bc35__testmultiplegenomes.RAST.CDS.1468

9. dihydroxy-acid dehydratase (2,3-dihydroxy-3-methylbutanoate), EC 4.2.1.9
   (R)-2,3-Dihydroxy-3-methylbutanoate → 3-methyl-2-oxobutanoate + Water  (cytosol)
   Genes: Psychrobacter_sp._S40_bc35__testmultiplegenomes.RAST.CDS.941 or Psychrobacter_sp._S40_bc35__testmultiplegenomes.RAST.CDS.2849

10. 3-methyl-2-oxobutanoate synthase
   3-Carboxy-3-hydroxy-4-methylpentanoate + Coenzyme A + proton ⇌ 3-methyl-2-oxobutanoate + Acetyl-CoA + Water  (cytosol)
   Genes: Psychrobacter_sp._S40_bc35__testmultiplegenomes.RAST.CDS.2730

11. Valine Transaminase, EC 2.6.1.42, 2.6.1.6
   2-Oxoglutarate + L-valine ⇌ 3-methyl-2-oxobutanoate + L-glutamate  (cytosol)
   Genes: Psychrobacter_sp._S40_bc35__testmultiplegenomes.RAST.CDS.2711

12. Valine-pyruvate aminotransferase, reversible, EC 2.6.1.66
   Pyruvate + L-valine ⇌ 3-methyl-2-oxobutanoate + L-alanine  (cytosol)
   Genes: Psychrobacter_sp._S40_bc35__testmultiplegenomes.RAST.CDS.932

13. Isoleucine Transaminase, EC 2.6.1.42
   2-Oxoglutarate + L-isoleucine ⇌ 3-methyl-2-oxopentanoate + L-glutamate  (cytosol)
   Genes: Psychrobacter_sp._S40_bc35__testmultiplegenomes.RAST.CDS.2711

14. Leucine Transaminase, EC 2.6.1.42, 2.6.1.6, 2.6.1.67
   2-Oxoglutarate + L-leucine ⇌ 4-methyl-2-oxopentanoate + L-glutamate  (cytosol)
   Genes: Psychrobacter_sp._S40_bc35__testmultiplegenomes.RAST.CDS.2711

15. Dihydroxy-acid dehydratase (2,3-dihydroxy-3-methylpentanoate), EC 4.2.1.9
   (R)-2,3-Dihydroxy-3-methylpentanoate → 3-methyl-2-oxopentanoate + Water  (cytosol)
   Genes: Psychrobacter_sp._S40_bc35__testmultiplegenomes.RAST.CDS.2849 or Psychrobacter_sp._S40_bc35__testmultiplegenomes.RAST.CDS.941

16. 2-Methylpropanoyl-coa[c]:(acceptor) 2,3-oxidoreductase
   Flavin adenine dinucleotide oxidized + isobutyryl-CoA(4-) ⇌ 2-Methylprop-2-enoyl-CoA + Flavin adenine dinucleotide reduced  (cytosol)
   Genes: Psychrobacter_sp._S40_bc35__testmultiplegenomes.RAST.CDS.2350

17. (2R,3S)-3-methylmalate:NAD+ oxidoreductase
   D-erythro-3-Methylmalate + Nicotinamide adenine dinucleotide → 2-Oxobutanoate + Carbon dioxide + Nicotinamide adenine dinucleotide - reduced  (cytosol)
   Genes: Psychrobacter_sp._S40_bc35__testmultiplegenomes.RAST.CDS.2944

18. (S)-2-Aceto-2-hydroxybutanoate pyruvate-lyase (carboxylating)
   2-Oxobutanoate + Hydroxy ethyl Thiamin diphosphate ⇌ (S)-2-Aceto-2-hydroxybutanoate + Thiamine diphosphate  (cytosol)
   Genes: Psychrobacter_sp._S40_bc35__testmultiplegenomes.RAST.CDS.1732 and Psychrobacter_sp._S40_bc35__testmultiplegenomes.RAST.CDS.1731

19. pyruvatethiamin diphosphate acetaldehydetransferase
   proton + Pyruvate + Thiamine diphosphate → Carbon dioxide + Hydroxy ethyl Thiamin diphosphate  (cytosol)
   Genes: (Psychrobacter_sp._S40_bc35__testmultiplegenomes.RAST.CDS.1732 and Psychrobacter_sp._S40_bc35__testmultiplegenomes.RAST.CDS.1731) or Psychrobacter_sp._S40_bc35__testmultiplegenomes.RAST.CDS.2261 or Psychrobacter_sp._S40_bc35__testmultiplegenomes.RAST.CDS.2875

20. Lipoamide synthase
   S-Acetyldihydrolipoamide + Thiamine diphosphate → Hydroxy ethyl Thiamin diphosphate + lipoamide  (cytosol)
   Genes: Psychrobacter_sp._S40_bc35__testmultiplegenomes.RAST.CDS.2875

21. 3-isopropylmalate dehydrogenase (EC 1.1.1.85)
   3-Carboxy-2-hydroxy-4-methylpentanoate + Nicotinamide adenine dinucleotide ⇌ 3-Carboxy-4-methyl-2-oxopentanoate + proton + Nicotinamide adenine dinucleotide - reduced  (cytosol)
   Genes: Psychrobacter_sp._S40_bc35__testmultiplegenomes.RAST.CDS.2944

22. 2-Oxo-4-methyl-3-carboxypentanoate decarboxylation, EC 1.1.1.85
   3-Carboxy-4-methyl-2-oxopentanoate + proton → 4-methyl-2-oxopentanoate + Carbon dioxide  (cytosol)

23. 3-isopropylmalate dehydratase, EC 4.2.1.33
   3-Carboxy-2-hydroxy-4-methylpentanoate ⇌ 2-Isopropylmaleate + Water  (cytosol)
   Genes: Psychrobacter_sp._S40_bc35__testmultiplegenomes.RAST.CDS.2946 or (Psychrobacter_sp._S40_bc35__testmultiplegenomes.RAST.CDS.2946 and Psychrobacter_sp._S40_bc35__testmultiplegenomes.RAST.CDS.2947) or Psychrobacter_sp._S40_bc35__testmultiplegenomes.RAST.CDS.2947

24. 2-isopropylmalate hydratase, EC 4.2.1.33
   2-Isopropylmaleate + Water ⇌ 3-Carboxy-3-hydroxy-4-methylpentanoate  (cytosol)
   Genes: Psychrobacter_sp._S40_bc35__testmultiplegenomes.RAST.CDS.2946 or (Psychrobacter_sp._S40_bc35__testmultiplegenomes.RAST.CDS.2947 and Psychrobacter_sp._S40_bc35__testmultiplegenomes.RAST.CDS.2946) or Psychrobacter_sp._S40_bc35__testmultiplegenomes.RAST.CDS.2947

25. ketol-acid reductoisomerase (2,3-dihydroxy-3-methylbutanoate), EC 1.1.1.383, 1.1.1.86
   (R)-2,3-Dihydroxy-3-methylbutanoate + Nicotinamide adenine dinucleotide phosphate ⇌ (S)-2-Acetolactate + proton + Nicotinamide adenine dinucleotide phosphate - reduced  (cytosol)
   Genes: Psychrobacter_sp._S40_bc35__testmultiplegenomes.RAST.CDS.1733

26. ketol-acid reductoisomerase (2,3-dihydroxy-3-methylbutanoate)
   (R)-2,3-Dihydroxy-3-methylbutanoate + Nicotinamide adenine dinucleotide phosphate ⇌ 2-Oxo-3-hydroxyisovalerate + proton + Nicotinamide adenine dinucleotide phosphate - reduced  (cytosol)
   Genes: Psychrobacter_sp._S40_bc35__testmultiplegenomes.RAST.CDS.1733

27. 2-Methylacetyl-CoA thiolase, EC 2.3.1.16, 2.3.1.9
   2-methylacetoacetyl-CoA(4-) + Coenzyme A → Acetyl-CoA + Propanoyl-CoA  (cytosol)
   Genes: Psychrobacter_sp._S40_bc35__testmultiplegenomes.RAST.CDS.1917 or Psychrobacter_sp._S40_bc35__testmultiplegenomes.RAST.CDS.2857 or Psychrobacter_sp._S40_bc35__testmultiplegenomes.RAST.CDS.614 or Psychrobacter_sp._S40_bc35__testmultiplegenomes.RAST.CDS.1388

28. methylmalonate-semialdehyde dehydrogenase (malonic semialdehyde), EC 1.2.1, 1.2.1.18, 1.2.1.27
   Coenzyme A + 3-oxopropanoate + Nicotinamide adenine dinucleotide → Acetyl-CoA + Carbon dioxide + Nicotinamide adenine dinucleotide - reduced  (cytosol)
   Genes: Psychrobacter_sp._S40_bc35__testmultiplegenomes.RAST.CDS.2349

29. 3-oxoacid CoA-transferase (Succinyl-CoA: acetoacetate), EC 2.8.3.5
   Acetoacetate + Succinyl-CoA → Acetoacetyl-CoA + Succinate  (cytosol)
   Genes: Psychrobacter_sp._S40_bc35__testmultiplegenomes.RAST.CDS.2977 or Psychrobacter_sp._S40_bc35__testmultiplegenomes.RAST.CDS.2978

Subsystem: Valine, leucine, and isoleucine metabolism